One subsystem of AGORA2 Bifidobacterium longum longum ATCC 55813, a genome-scale metabolic model of Bifidobacterium longum longum ATCC 55813, version 2.01: 15 reactions and 16 genes.

reaction | equation | compartment | EC | gene rule | PMID
L-aspartate oxidase | L-aspartate + Water + O2 → Hydrogen peroxide + Ammonium + Oxaloacetate | cytosol | 1.4.3.16 | 548480.3.peg.1402 | -
L-aspartate oxidase | L-aspartate + O2 → Hydrogen peroxide + proton + Iminoaspartate | cytosol | 1.4.3.16 | 548480.3.1402.peg | -
quinolinate synthase | Dihydroxyacetone phosphate + Iminoaspartate → 2 Water + hydrogenphosphate + quinolinate(2-) | cytosol | 4.1.99.- | 548480.3.1401.peg | -
Nicotinate-Nucleotide Diphosphorylase (Carboxylating) | 2 proton + 5-Phospho-alpha-D-ribose 1-diphosphate + quinolinate(2-) → Carbon dioxide + Nicotinate D-ribonucleotide + Diphosphate | cytosol | 2.4.2.19 | 548480.3.1403.peg | -
Nicotinate-Nucleotide Adenylyltransferase | ATP + proton + Nicotinate D-ribonucleotide → Deamino-NAD+ + Diphosphate | cytosol | 2.7.7.1, 2.7.7.18 | 548480.3.105_4.peg | -
NAD synthase (nh3) | ATP + Deamino-NAD+ + Ammonium → AMP + proton + Nicotinamide adenine dinucleotide + Diphosphate | cytosol | 6.3.1.5, 6.3.5.1 | 548480.3.427.peg | -
NAD Synthase (Glutamine-Hydrolysing) | ATP + Deamino-NAD+ + L-glutamine + Water → AMP + L-glutamate + proton + Nicotinamide adenine dinucleotide + Diphosphate | cytosol | 6.3.5.1 | 548480.3.peg.427 | -
Nicotinate D-Ribonucleotide Phosphohydrolase | Water + Nicotinate D-ribonucleotide → Nicotinate D-ribonucleoside + hydrogenphosphate | cytosol | 3.1.3.-, 3.1.3.5 | 548480.3.peg.848 or (548480.3.peg.858 and 548480.3.peg.859) | -
L-aspartate oxidase | L-aspartate + FMN → Reduced FMN + proton + Iminoaspartate | cytosol | 1.4.3.16 | 548480.3.peg.1402 | -
NAD Kinase | ATP + Nicotinamide adenine dinucleotide → ADP + proton + Nicotinamide adenine dinucleotide phosphate | cytosol | 2.7.1.23 | 548480.3.peg.117 | -
NAD kinase (dTTP) | dTTP + Nicotinamide adenine dinucleotide → dTDP + proton + Nicotinamide adenine dinucleotide phosphate | cytosol | 2.7.1.23 | 548480.3.peg.117 | -
nicotinamidase | Water + Nicotinamide → Nicotinate + Ammonium | cytosol | 3.5.1.19 | 548480.3.peg.366 | -
NAPRTase | proton + Nicotinate + 5-Phospho-alpha-D-ribose 1-diphosphate → Nicotinate D-ribonucleotide + Diphosphate | cytosol | 2.4.2.11 | 548480.3.peg.1866 | -
NAD(P) transhydrogenase (B-specific) | Nicotinamide adenine dinucleotide + Nicotinamide adenine dinucleotide phosphate - reduced ⇌ Nicotinamide adenine dinucleotide - reduced + Nicotinamide adenine dinucleotide phosphate | cytosol | 1.6.1.1 | 548480.3.peg.321 and 548480.3.peg.322 and 548480.3.peg.323 | -
NAD(P) transhydrogenase | 2 proton [extracellular space] + Nicotinamide adenine dinucleotide - reduced [cytosol] + Nicotinamide adenine dinucleotide phosphate [cytosol] → 2 proton [cytosol] + Nicotinamide adenine dinucleotide [cytosol] + Nicotinamide adenine dinucleotide phosphate - reduced [cytosol] | several | 1.6.1.1 | 548480.3.peg.321 and 548480.3.peg.322 and 548480.3.peg.323 | -

Subsystem: NAD metabolism